AGORA2 Escherichia coli O127 H27 str C43 90: NAD metabolism
Organism: Escherichia coli O127 H27 str C43 90
18 reactions and 16 genes.

reaction | equation | compartment | EC | gene rule | PMID
ASPO1: L-aspartate oxidase | L-aspartate + H2O + O2 → Hydrogen peroxide + Ammonium + Oxaloacetate | cytosol | 1.4.3.16 | C4390_RS11140 | -
ASPO5: L-aspartate oxidase | L-aspartate + Fumarate → H+ + Iminoaspartate + Succinate | cytosol | 1.4.3.16 | - | -
QULNS: quinolinate synthase | Dihydroxyacetone phosphate + Iminoaspartate → 2 H2O + phosphate + quinolinate(2-) | cytosol | 4.1.99.- | 1090929.3.4969.peg | -
NNDPR: Nicotinate-Nucleotide Diphosphorylase (Carboxylating) | 2 H+ + 5-Phospho-alpha-D-ribose 1-diphosphate + quinolinate(2-) → CO2 + Nicotinate D-ribonucleotide + Diphosphate | cytosol | 2.4.2.19 | 1090929.3.109.peg | -
NNATr: Nicotinate-Nucleotide Adenylyltransferase | ATP + H+ + Nicotinate D-ribonucleotide → Deamino-NAD+ + Diphosphate | cytosol | 2.7.7.1, 2.7.7.18 | 1090929.3.685_4.peg | -
NADS1: NAD synthase (nh3) | ATP + Deamino-NAD+ + Ammonium → AMP + H+ + NAD+ + Diphosphate | cytosol | 6.3.1.5, 6.3.5.1 | 1090929.3.1721.peg | -
NNDMBRT: Nicotinate-nucleotide dimethylbenzimidazole phosphoribosyltransferase | 5,6-Dimethylbenzimidazole + Nicotinate D-ribonucleotide → N1-(5-Phospho-alpha-D-ribosyl)-5,6-dimethylbenzimidazole + H+ + Nicotinate | cytosol | 2.4.2.21 | C4390_RS14215 | -
NAPRT: NAPRTase | H+ + Nicotinate + 5-Phospho-alpha-D-ribose 1-diphosphate → Nicotinate D-ribonucleotide + Diphosphate | cytosol | 2.4.2.11 | C4390_RS18920 | -
NT5C: Nicotinate D-Ribonucleotide Phosphohydrolase | H2O + Nicotinate D-ribonucleotide → Nicotinate D-ribonucleoside + phosphate | cytosol | 3.1.3.-, 3.1.3.5 | C4390_RS20985 | -
NP1_r: nucleotide phosphatase | H+ + Nicotinate + alpha-D-Ribose 1-phosphate ⇌ Nicotinate D-ribonucleoside + phosphate | cytosol | 2.4.2.1 | C4390_RS02315 | -
ASPO6: L-aspartate oxidase | L-aspartate + O2 → Hydrogen peroxide + H+ + Iminoaspartate | cytosol | 1.4.3.16 | 1090929.3.2665.peg | -
NADK: NAD Kinase | ATP + NAD+ → ADP + H+ + NADP+ | cytosol | 2.7.1.23 | C4390_RS10965 | -
NADK2: NAD kinase (dTTP) | dTTP + NAD+ → dTDP + H+ + NADP+ | cytosol | 2.7.1.23 | C4390_RS10965 | -
NMNAT: nicotinamide-nucleotide adenylyltransferase | ATP + H+ + NMN → NAD+ + Diphosphate | cytosol | 2.7.7.1, 2.7.7.18 | C4390_RS02285 | -
NMNPH: NMN phosphatase | ADP + H+ + NMN → ATP + N-Ribosylnicotinamide | cytosol | 3.1.3.2 | C4390_RS02285 | -
PNP: Purine-Nucleoside Phosphorylase | phosphate + N-Ribosylnicotinamide ⇌ H+ + Nicotinamide + alpha-D-Ribose 1-phosphate | cytosol | 2.4.2.-, 2.4.2.1 | C4390_RS02315 | -
NNAM: nicotinamidase | H2O + Nicotinamide → Nicotinate + Ammonium | cytosol | 3.5.1.19 | C4390_RS15415 | -
THD1: NAD(P) transhydrogenase (B-specific) | NAD+ + NADPH ⇌ NADH + NADP+ | cytosol | 1.6.1.1 | C4390_RS04360 or C4390_RS16240 or C4390_RS16245 | -

Genes: C4390_RS11140, 1090929.3.2665.peg, C4390_RS10965, 1090929.3.1721.peg, C4390_RS18920, C4390_RS02285, C4390_RS15415, 1090929.3.685_4.peg, C4390_RS14215, 1090929.3.109.peg, C4390_RS02315, C4390_RS20985, 1090929.3.4969.peg, C4390_RS04360, C4390_RS16240, C4390_RS16245